16bestgem Phytophthora infestans: cardiolipin biosynthesis III
Organism: Phytophthora infestans
3 reactions and 8 genes.

- a CDP-diacylglycerol + sn-glycerol 3-phosphate -> CMP + a phosphatidylglycerophosphate + H+ in the cytosol. 3-phosphatidyl-1'-glycerol-3'-phosphate synthase, encoded by PITG_14966T0.
- a phosphatidylglycerophosphate + H2O -> a phosphatidylglycerol + phosphate in the cytosol. phosphatidylglycerophosphatase, encoded by (PITG_03404T0) or (PITG_11999T0) or (PITG_12820T0) or (PITG_11016T0) or (PITG_03852T0) or (PITG_01576T0).
- a phosphatidylethanolamine + a phosphatidylglycerol -> a cardiolipin + ethanolamine in the cytosol. RXN0-7012, encoded by PITG_17041T0.

Genes: PITG_03404T0, PITG_11999T0, PITG_12820T0, PITG_11016T0, PITG_03852T0, PITG_01576T0, PITG_14966T0, PITG_17041T0